Tyrosine, Tryptophan, and Phenylalanine Metabolism in Halomonas campaniensis LS21
Subsystem of EMBL GEMs Halomonas campaniensis LS21, a genome-scale metabolic model of Halomonas campaniensis LS21. It holds 19 reactions and 23 genes.
The model file names no subsystems; reactions are grouped by the subsystem or pathway that their identifiers have in BiGG, VMH, KEGG or MetaCyc, so a group may be only a fragment of its pathway.

- D-Erythrose 4-phosphate + H2O + Phosphoenolpyruvate -> 2-Dehydro-3-deoxy-D-arabino-heptonate 7-phosphate + Phosphate in the cytosol. 3-deoxy-D-arabino-heptulosonate 7-phosphate synthetase (EC 2.5.1.54), encoded by WP_038481231.1 or WP_038485201.1.
- 2-Dehydro-3-deoxy-D-arabino-heptonate 7-phosphate -> 3-Dehydroquinate + Phosphate in the cytosol. 3-dehydroquinate synthase (EC 4.2.3.4), encoded by WP_038481634.1.
- 3-Dehydroquinate -> 3-Dehydroshikimate + H2O in the cytosol. 3-dehydroquinate dehydratase, irreversible (EC 4.2.1.10), encoded by WP_038479194.1.
- 3-Dehydroshikimate + H+ + Nicotinamide adenine dinucleotide phosphate - reduced <-> Nicotinamide adenine dinucleotide phosphate + Shikimate in the cytosol. Shikimate dehydrogenase (EC 1.1.1.282), encoded by WP_038481416.1.
- ATP + Shikimate -> ADP + H+ + Shikimate 5-phosphate in the cytosol. Shikimate kinase (EC 2.7.1.71), encoded by WP_038481630.1.
- Phosphoenolpyruvate + Shikimate 5-phosphate <-> 5-O-(1-Carboxyvinyl)-3-phosphoshikimate + Phosphate in the cytosol. 3-phosphoshikimate 1-carboxyvinyltransferase (EC 2.5.1.19), encoded by WP_051626479.1.
- 5-O-(1-Carboxyvinyl)-3-phosphoshikimate -> Chorismate + Phosphate in the cytosol. Chorismate synthase (EC 4.2.3.5), encoded by WP_038482654.1.
- Chorismate + L-Glutamine -> Anthranilate + L-Glutamate + H+ + Pyruvate in the cytosol. Anthranilate synthase (EC 4.1.3.27), encoded by WP_038482073.1 or WP_038485155.1 or WP_038485158.1 or (WP_038482817.1 and WP_038485155.1) or (WP_038485155.1 and WP_038485158.1).
- Anthranilate + 5-Phospho-alpha-D-ribose 1-diphosphate -> Diphosphate + N-(5-Phospho-D-ribosyl)anthranilate in the cytosol. Anthranilate phosphoribosyltransferase (EC 2.4.2.18), encoded by WP_038482819.1 or WP_038485155.1 or WP_038485158.1.
- N-(5-Phospho-D-ribosyl)anthranilate -> 1-(2-Carboxyphenylamino)-1-deoxy-D-ribulose 5-phosphate in the cytosol. Phosphoribosylanthranilate isomerase (irreversible) (EC 5.3.1.24), encoded by WP_038483711.1.
- 1-(2-Carboxyphenylamino)-1-deoxy-D-ribulose 5-phosphate + H+ -> C'-(3-Indolyl)-glycerol 3-phosphate + CO2 + H2O in the cytosol. Indole-3-glycerol-phosphate synthase (EC 4.1.1.48), encoded by WP_038482822.1.
- C'-(3-Indolyl)-glycerol 3-phosphate + L-Serine -> Glyceraldehyde 3-phosphate + H2O + L-Tryptophan in the cytosol. Tryptophan synthase (indoleglycerol phosphate) (EC 4.2.1.20), encoded by WP_038477169.1 and WP_038477171.1.
- C'-(3-Indolyl)-glycerol 3-phosphate -> Glyceraldehyde 3-phosphate + Indole in the cytosol. Tryptophan synthase (indoleglycerol phosphate) (EC 4.2.1.20), encoded by WP_038477169.1.
- Indole + L-Serine -> H2O + L-Tryptophan in the cytosol. Tryptophan synthase (indole) (EC 4.2.1.20), encoded by WP_038477171.1.
- 2-Oxoglutarate + L-Phenylalanine <-> L-Glutamate + Phenylpyruvate in the cytosol. Phenylalanine transaminase (EC 2.6.1.9), encoded by WP_038478622.1 or WP_038478637.1 or WP_038481525.1 or WP_038481528.1 or WP_038483732.1.
- 2-Oxoglutarate + L-Tyrosine <-> 3-(4-Hydroxyphenyl)pyruvate + L-Glutamate in the cytosol. Tyrosine transaminase (EC 2.6.1.1, 2.6.1.5, 2.6.1.57), encoded by WP_038478622.1 or WP_038481528.1 or WP_038483732.1.
- Chorismate -> Prephenate in the cytosol. Chorismate mutase (EC 5.4.99.5), encoded by WP_038484667.1.
- Nicotinamide adenine dinucleotide + Prephenate -> 3-(4-Hydroxyphenyl)pyruvate + CO2 + Nicotinamide adenine dinucleotide - reduced in the cytosol. Prephenate dehydrogenase (EC 1.3.1.12), encoded by WP_051626479.1.
- H+ + Prephenate -> CO2 + H2O + Phenylpyruvate in the cytosol. Prephenate dehydratase (EC 4.2.1.91), encoded by WP_038484667.1.